AGORA2 Haemophilus influenzae F3031, a genome-scale metabolic model of Haemophilus influenzae F3031: subsystems with one or two reactions
Reactions are grouped by the subsystem they have in other AGORA2 strains.

1. Acetyl Coenzyme A Acp Transacylase, EC 2.3.1.38
   acyl carrier protein + Acetyl-CoA <-> Acetyl-ACP + CoA  (cytoplasm)
   Genes: unknown gene and HIBPF_RS09530
2. Malonyl Coenzyme A-Acp Transacylase, EC 2.3.1.85
   acyl carrier protein + Malonyl-CoA <-> CoA + Malonyl-[acyl-carrier protein]  (cytoplasm)
   Genes: HIBPF_RS09525
Subsystem: Fatty acid oxidation

1. Aspartate 1-Decarboxylase, EC 4.1.1.11, 4.1.1.15
   L-aspartate + H+ -> beta-alanine + CO2  (cytoplasm)
Subsystem: Beta-alanine metabolism

1. Dolichyl-beta-D-mannosyl-phosphate dolichylphosphohydrolase
   Dolichyl phosphate D-mannose, human liver homolog + 10 H2O <-> dolichyl phosphate(2-) + 10 H+ + 10 D-Mannose  (cytoplasm)
Subsystem: N-glycan degradation

1. Formate Dehydrogenase, EC 1.2.1.2
   Formate + NAD+ -> CO2 + NADH  (cytoplasm)
   Genes: HIBPF_RS09980 or HIBPF_RS00030 or HIBPF_RS00025
2. Phosphoglycolate Phosphatase, EC 3.1.3.18
   2-phosphonatoglycolate(3-) + H2O -> glycolate + phosphate  (cytoplasm)
   Genes: HIBPF_RS08450
Subsystem: Glyoxylate and dicarboxylate metabolism

1. Glucose-1-Phosphate Thymidylyltransferase, EC 2.7.7.24
   dTTP + D-Glucose 1-phosphate + H+ -> dTDP-glucose(2-) + Diphosphate  (cytoplasm)
2. DTDPglucose 4, 6-Dehydratase, EC 4.2.1.46
   dTDP-glucose(2-) -> dTDP-4-dehydro-6-deoxy-alpha-D-glucose(2-) + H2O  (cytoplasm)
   Genes: HIBPF_RS06865
Subsystem: Nucleotide sugar metabolism

1. glutamyl-tRNA reductase, EC 1.2.1.70
   L-Glutamyl-tRNA(Glu) + H+ + NADPH -> L-Glutamate 1-semialdehyde + NADP+ + tRNA (Glu)  (cytoplasm)
2. Glutamyl-tRNA synthetase, EC 6.1.1.17
   ATP + L-glutamate + tRNA (Glu) -> AMP + L-Glutamyl-tRNA(Glu) + Diphosphate  (cytoplasm)
   Genes: HIBPF_RS01080
Subsystem: tRNA Charging

1. Carboxylic Acid Dissociation, EC 4.2.1.1
   CO2 + H2O <-> H+ + Bicarbonate  (cytoplasm)
   Genes: HIBPF_RS04000
Subsystem: Miscellaneous

1. GDPmannose:Dolichyl-Phosphate O-Beta-D-Mannosyltransferase, EC 2.4.1.83
   dolichyl phosphate(2-) + GDP-alpha-D-mannose(2-) -> Dolichyl phosphate D-mannose, human liver homolog + GDP  (cytoplasm)
Subsystem: N-glycan metabolism

1. Inorganic Diphosphatase, EC 3.6.1.1
   H2O + Diphosphate -> H+ + 2 phosphate  (cytoplasm)
   Genes: HIBPF_RS09385
Subsystem: Oxidative phosphorylation

1. NADPH protein-disulfide oxidoreductase
   NADP+ + Protein dithiol <-> H+ + NADPH + Protein disulfide  (cytoplasm)
   Genes: HIBPF_RS06810
2. Peptide-methionine thioredoxin-disulfide S-oxidoreductase
   H2O + Peptide-L-methionine + Oxidized thioredoxin <-> Peptide-L-methionine (R)-S-oxide + Reduced thioredoxin  (cytoplasm)
   Genes: HIBPF_RS03780
Subsystem: Others